One subsystem of SRR9274945.asm1 (Gibbons-Lab/2021_microbiome_course_data), a genome-scale metabolic model of an organism or community that the file does not name: 12 reactions.
The model file names no subsystems; reactions are grouped by the subsystem or pathway that their identifiers have in BiGG, VMH, KEGG or MetaCyc, so a group may be only a fragment of its pathway.

1. 1,4-alpha-D-glucan transport via diffusion (extracellular to periplasm) irreversible, EC 2.4.1.161
   1,4-alpha-D-glucan [extracellular space] → 1,4-alpha-D-glucan [periplasm]

2. 2 5 diketo D gluconate transport via diffusion  extracellular to periplasm
   2,5-diketo-D-gluconate [extracellular space] ⇌ 2,5-diketo-D-gluconate [periplasm]

3. Benzyl alcohol transport via diffusion (extraorganism to periplasm)
   Benzyl alcohol [periplasm] ⇌ Benzyl alcohol [extracellular space]

4. L Carnosine transport via diffusion  extracellular to periplasm
   L-Carnosine [extracellular space] ⇌ L-Carnosine [periplasm]

5. Co transport via diffusion (extracellular to periplasm)
   Carbon monoxide [extracellular space] ⇌ Carbon monoxide [periplasm]
   Genes: none (spontaneous)

6. Fe-enterobactin transport via ton system (extracellular)
   Fe-enterobactin [extracellular space] + H+ [periplasm] → Fe-enterobactin [periplasm] + H+ [cytosol]

7. Glutarate transport via diffusion  extracellular to periplasm
   Glutarate [extracellular space] ⇌ Glutarate [periplasm]

8. MaltoseMaltotriose transport via diffusion (extracellular to periplasm) irreversible
   Maltose [extracellular space] → Maltose [periplasm]

9. R 3 Hydroxy acid transport diffusion C101  extracellular to periplasm
   3 Hydroxy 4Z decenic acid [periplasm] ⇌ 3 Hydroxy 4Z decenic acid [extracellular space]

10. R 3 Hydroxy acid transport diffusion C140  extracellularperiplasm
   3 Hydroxytetradecanoic acid [periplasm] ⇌ 3 Hydroxytetradecanoic acid [extracellular space]

11. Salmochelin S4 Fe III transport via ton system extracellular
   H+ [periplasm] + Salmochelin-S4-Fe-III [extracellular space] → H+ [cytosol] + Salmochelin-S4-Fe-III [periplasm]

12. Trinitrotoluene transport via diffusion  extracellular to periplasm  irreversible
   2 4 6 Trinitrotoluene [extracellular space] → 2 4 6 Trinitrotoluene [periplasm]

Subsystem: Transport, Outer Membrane